One subsystem of KBase model GCF_000024885.1, a genome-scale metabolic model of Sulfurospirillum deleyianum DSM 6946: 20 reactions and 16 genes.
The model file names no subsystems; reactions are grouped by the subsystem or pathway that their identifiers have in BiGG, VMH, KEGG or MetaCyc, so a group may be only a fragment of its pathway.

1. N2-succinyl-L-ornithine:2-oxoglutarate 5-aminotransferase, EC 2.6.1.13, 2.6.1.81
   2-Oxoglutarate + N2-Succinyl-L-ornithine <-> L-Glutamate + N-Succinyl-L-glutamate 5-semialdehyde  (cytosol)
   Genes: SDEL_RS04475
   KEGG R04217

2. ATP:L-glutamate 5-phosphotransferase, EC 2.7.2.11
   ATP + L-Glutamate <-> ADP + L-Glutamyl 5-phosphate  (cytosol)
   Genes: SDEL_RS02605
   KEGG R00239

3. L-glutamate-5-semialdehyde:NADP+ 5-oxidoreductase (phosphorylating), EC 1.2.1.41
   NADPH + H+ + L-Glutamyl 5-phosphate -> NADP + Phosphate + L-Glutamate5-semialdehyde  (cytosol)
   Genes: SDEL_RS06650
   KEGG R03313

4. L-glutamate 5-semialdehyde dehydratase (spontaneous)
   L-Glutamate5-semialdehyde -> H2O + H+ + 1-Pyrroline-5-carboxylate  (cytosol)
   KEGG R03314

5. L-Proline:NADP+ 5-oxidoreductase, EC 1.5.1.2
   NADP + L-Proline <-> NADPH + 2 H+ + 1-Pyrroline-5-carboxylate  (cytosol)
   Genes: SDEL_RS08730
   KEGG R01251

6. L-Proline:NAD+ 5-oxidoreductase, EC 1.5.1.2
   NAD + L-Proline <-> NADH + 2 H+ + 1-Pyrroline-5-carboxylate  (cytosol)
   Genes: SDEL_RS08730
   KEGG R01248

7. L-Ornithine:2-oxo-acid aminotransferase, EC 2.6.1.13
   2-Oxoglutarate + Ornithine <-> L-Glutamate + L-Glutamate5-semialdehyde  (cytosol)
   Genes: SDEL_RS04475
   KEGG R00667

8. Acetyl-CoA:L-glutamate N-acetyltransferase, EC 2.3.1.1
   Acetyl-CoA + L-Glutamate -> CoA + H+ + N-Acetyl-L-glutamate  (cytosol)
   Genes: SDEL_RS03430 and SDEL_RS08105
   KEGG R00259

9. N2-Acetyl-L-ornithine:L-glutamate N-acetyltransferase, EC 2.3.1.35
   L-Glutamate + N-Acetylornithine <-> Ornithine + N-Acetyl-L-glutamate  (cytosol)
   Genes: SDEL_RS08105
   KEGG R02282

10. Carbamoyl-phosphate:L-ornithine carbamoyltransferase, EC 2.1.3.3
   Ornithine + Carbamoylphosphate -> Phosphate + H+ + Citrulline  (cytosol)
   Genes: SDEL_RS01975
   KEGG R01398

11. L-ornithine carboxy-lyase (putrescine-forming), EC 4.1.1.17
   Ornithine + H+ -> CO2 + Putrescine  (cytosol)
   KEGG R00670

12. ATP:N-acetyl-L-glutamate 5-phosphotransferase, EC 2.7.2.8
   ATP + N-Acetyl-L-glutamate <-> ADP + n-acetylglutamyl-phosphate  (cytosol)
   Genes: SDEL_RS06845
   KEGG R02649

13. N-acetyl-L-glutamate-5-semialdehyde:NADP+ 5-oxidoreductase (phosphrylating), EC 1.2.1.38
   NADPH + H+ + n-acetylglutamyl-phosphate -> NADP + Phosphate + 2-Acetamido-5-oxopentanoate  (cytosol)
   Genes: SDEL_RS01040
   KEGG R03443

14. N2-Acetyl-L-ornithine:2-oxoglutarate aminotransferase, EC 2.6.1.11
   2-Oxoglutarate + N-Acetylornithine <-> L-Glutamate + 2-Acetamido-5-oxopentanoate  (cytosol)
   Genes: SDEL_RS04475
   KEGG R02283

15. 4-Guanidinobutanamide amidohydrolase, EC 3.5.1.4
   H2O + 4-Guanidinobutanamide -> NH3 + 4-Guanidinobutanoate  (cytosol)
   Genes: SDEL_RS07985 and SDEL_RS00270
   KEGG R03180

16. L-arginine carboxy-lyase (agmatine-forming), EC 4.1.1.19
   L-Arginine + H+ -> CO2 + Agmatine  (cytosol)
   Genes: SDEL_RS06535
   KEGG R00566

17. Agmatine iminohydrolase, EC 3.5.3.12
   H2O + Agmatine -> NH3 + N-Carbamoylputrescine  (cytosol)
   Genes: SDEL_RS07965
   KEGG R01416

18. 4-Aminobutyraldehyde:NAD+ oxidoreductase, EC 1.2.1.3
   H2O + NADP + 4-Aminobutanal -> NADPH + 2 H+ + GABA  (cytosol)
   Genes: SDEL_RS01590
   KEGG R01986

19. 4-aminobutanal:NAD+ 1-oxidoreductase, EC 1.2.1.-, 1.2.1.19, 1.2.1.3
   H2O + NAD + 4-Aminobutanal -> NADH + 2 H+ + GABA  (cytosol)
   Genes: SDEL_RS01590
   KEGG R02549

20. Urea-1-carboxylate amidohydrolase, EC 3.5.1.54
   H2O + 3 H+ + Allophanate -> 2 CO2 + 2 NH3  (cytosol)
   Genes: SDEL_RS09250 and SDEL_RS09245
   KEGG R00005

Genes: SDEL_RS04475, SDEL_RS02605, SDEL_RS03430, SDEL_RS08105, SDEL_RS07985, SDEL_RS00270, SDEL_RS06535, SDEL_RS06845, SDEL_RS08730, SDEL_RS01590, SDEL_RS06650, SDEL_RS01040, SDEL_RS09250, SDEL_RS09245, SDEL_RS07965, SDEL_RS01975

Subsystem: Arginine and proline metabolism